One subsystem of R_reduced_model_CF_WT_P4_Bio143 (LewisLabUCSD/iCHO3K), a genome-scale metabolic model of an organism or community that the file does not name: 3 reactions and 3 genes.

- H+ + NADH + d-ribulose 5-phosphate(2-) <=> NAD+ + d-ribitol 5-phosphate in the cytosol. ribitol 5-phosphate dehydrogenase, no gene assigned.
- NADP+ + xylitol c5h12o5 => H+ + NADPH + aldehydo-d-xylose in the cytosol. xylitol reductase (EC 1.1.1.21, 1.1.1.307), encoded by Akr1b1 or Akr1b8.
- NADP+ + aldehydo-d-xylose => H+ + NADPH + d-xylonolactone in the cytosol. D-Xylose:NADP+ 1-Oxidoreductase (EC 1.1.1.179), encoded by Dhdh.

Genes: Dhdh, Akr1b1, Akr1b8

Subsystem: PENTOSE AND GLUCURONATE INTERCONVERSIONS